Fatty acid biosynthesis in an organism or community that the file does not name
Subsystem of Methylocystis_sp (SergioBordel/ModelsMethanotrophs), a genome-scale metabolic model of an organism or community that the file does not name. It holds 38 reactions and 19 genes.
The model file names no subsystems; reactions are grouped by the subsystem or pathway that their identifiers have in BiGG, VMH, KEGG or MetaCyc, so a group may be only a fragment of its pathway.

- NADP + R-3-hydroxypalmitoyl-acyl-carrierprotein- <-> NADPH + 3-oxohexadecanoyl-acp in the cytosol_0. (3R)-3-Hydroxypalmitoyl-[acyl-carrier-protein]:NADP+ oxidoreductase (EC 1.1.1.100, 2.3.1.85, 2.3.1.86), encoded by 6666666.293523.peg.2307 or 6666666.293523.peg.2479 or 6666666.293523.peg.473 or 6666666.293523.peg.2749.
- NADP + D-3-Hydroxydodecanoyl-[acp] <-> NADPH + 3-oxododecanoyl-acp in the cytosol_0. (3R)-3-Hydroxydodecanoyl-[acyl-carrier-protein]:NADP+ oxidoreductase (EC 1.1.1.100, 2.3.1.85, 2.3.1.86), encoded by 6666666.293523.peg.2749 or 6666666.293523.peg.2307 or 6666666.293523.peg.473 or 6666666.293523.peg.2479.
- NADP + (R)-3-Hydroxydecanoyl-[acyl-carrier protein] <-> NADPH + H+ + 3-oxodecanoyl-acp in the cytosol_0. (3R)-3-Hydroxydecanoyl-[acyl-carrier-protein]:NADP+ oxidoreductase (EC 1.1.1.100, 2.3.1.85, 2.3.1.86), encoded by 6666666.293523.peg.2307 or 6666666.293523.peg.2479 or 6666666.293523.peg.473 or 6666666.293523.peg.2749.
- NADP + D-3-Hydroxyhexanoyl-[acp] <-> NADPH + 3-Oxohexanoyl-[acp] in the cytosol_0. (3R)-3-Hydroxyhexanoyl-[acyl-carrier-protein]:NADP+ oxidoreductase (EC 1.1.1.100, 2.3.1.85, 2.3.1.86), encoded by 6666666.293523.peg.2749 or 6666666.293523.peg.473 or 6666666.293523.peg.2479 or 6666666.293523.peg.2307.
- NADP + (R)-3-Hydroxybutanoyl-[acyl-carrier protein] <-> NADPH + Acetoacetyl-ACP in the cytosol_0. (3R)-3-Hydroxybutanoyl-[acyl-carrier protein]:NADP+ oxidoreductase (EC 1.1.1.100, 2.3.1.85, 2.3.1.86), encoded by 6666666.293523.peg.2749 or 6666666.293523.peg.2479 or 6666666.293523.peg.473 or 6666666.293523.peg.2307.
- ATP + CoA + Palmitate -> PPi + AMP + H+ + Palmitoyl-CoA in the cytosol_0. Palmitate:CoA ligase (AMP-forming) (EC 6.2.1.3), encoded by 6666666.293523.peg.3439 or 6666666.293523.peg.1174.
- CoA + H+ + hexadecanoyl-acp <-> Palmitoyl-CoA + ACP in the cytosol_0. Acyl carrier protein acetyltransferase, encoded by 6666666.293523.peg.2753 or 6666666.293523.peg.1925.
- H+ + Malonyl-CoA + ACP <-> CoA + Malonyl-acyl-carrierprotein- in the cytosol_0. Malonyl CoA acyl carrier protein S malonyltransferase (EC 2.3.1.39, 2.3.1.85, 2.3.1.86), encoded by 6666666.293523.peg.2753 or 6666666.293523.peg.1925.
- Butyryl-ACP + Malonyl-acyl-carrierprotein- -> CO2 + 3-Oxohexanoyl-[acp] + ACP in the cytosol_0. butyryl acyl carrier protein malonyl acyl carrier protein C acyltransferase decarboxylating (EC 2.3.1.179, 2.3.1.180, 2.3.1.41), encoded by ((6666666.293523.peg.1561 or 6666666.293523.peg.2747 or 6666666.293523.peg.1196) and (6666666.293523.peg.4031 or 6666666.293523.peg.3938 or 6666666.293523.peg.1926)) or 6666666.293523.peg.2893 or 6666666.293523.peg.1344.
- Acetyl-CoA + ACP <-> CoA + Acetyl-ACP in the cytosol_0. acetyl-CoA:[acyl-carrier-protein] S-acetyltransferase (EC 2.3.1.179, 2.3.1.180, 2.3.1.38), encoded by (6666666.293523.peg.1926 or 6666666.293523.peg.3938 or 6666666.293523.peg.4031) and (6666666.293523.peg.1561 or 6666666.293523.peg.2747 or 6666666.293523.peg.1196).
- Malonyl-acyl-carrierprotein- + Acetyl-ACP -> CO2 + Acetoacetyl-ACP + ACP in the cytosol_0. Acyl acyl carrier protein malonyl acyl carrier protein C acyltransferase decarboxylating (EC 2.3.1.179, 2.3.1.180, 2.3.1.41), encoded by ((6666666.293523.peg.1926 or 6666666.293523.peg.3938 or 6666666.293523.peg.4031) and (6666666.293523.peg.1561 or 6666666.293523.peg.2747 or 6666666.293523.peg.1196)) or 6666666.293523.peg.2893 or 6666666.293523.peg.1344.
- H+ + Hexanoyl-ACP + Malonyl-acyl-carrierprotein- -> CO2 + 3-oxooctanoyl-acp + ACP in the cytosol_0. hexanoyl acyl carrier protein malonyl acyl carrier protein C acyltransferase decarboxylating (EC 2.3.1.179, 2.3.1.180, 2.3.1.41), encoded by ((6666666.293523.peg.1926 or 6666666.293523.peg.3938 or 6666666.293523.peg.4031) and (6666666.293523.peg.1196 or 6666666.293523.peg.2747 or 6666666.293523.peg.1561)) or 6666666.293523.peg.2893 or 6666666.293523.peg.1344.
- NADP + (R)-3-Hydroxyoctanoyl-[acyl-carrier protein] <-> NADPH + H+ + 3-oxooctanoyl-acp in the cytosol_0. (3R)-3-Hydroxyoctanoyl-[acyl-carrier-protein]:NADP+ oxidoreductase (EC 1.1.1.100, 2.3.1.85, 2.3.1.86), encoded by 6666666.293523.peg.2749 or 6666666.293523.peg.2307 or 6666666.293523.peg.473 or 6666666.293523.peg.2479.
- Decanoyl-ACP + Malonyl-acyl-carrierprotein- -> CO2 + 3-oxododecanoyl-acp + ACP in the cytosol_0. Decanoyl acyl carrier protein malonyl acyl carrier protein C acyltransferase decarboxylating (EC 2.3.1.179, 2.3.1.180, 2.3.1.41), encoded by ((6666666.293523.peg.1926 or 6666666.293523.peg.3938 or 6666666.293523.peg.4031) and (6666666.293523.peg.2747 or 6666666.293523.peg.1196 or 6666666.293523.peg.1561)) or 6666666.293523.peg.2893 or 6666666.293523.peg.1344.
- Dodecanoyl-ACP + Malonyl-acyl-carrierprotein- -> CO2 + 3-oxotetradecanoyl-acp + ACP in the cytosol_0. dodecanoyl acyl carrier protein malonyl acyl carrier protein C acyltransferase decarboxylating (EC 2.3.1.179, 2.3.1.180, 2.3.1.41), encoded by ((6666666.293523.peg.3938 or 6666666.293523.peg.1926 or 6666666.293523.peg.4031) and (6666666.293523.peg.1196 or 6666666.293523.peg.2747 or 6666666.293523.peg.1561)) or 6666666.293523.peg.2893 or 6666666.293523.peg.1344.
- NADP + HMA <-> NADPH + 3-oxotetradecanoyl-acp in the cytosol_0. 3R 3 Hydroxytetradecanoyl acyl carrier protein NADP plus oxidoreductase (EC 1.1.1.100, 2.3.1.85, 2.3.1.86), encoded by 6666666.293523.peg.2307 or 6666666.293523.peg.2479 or 6666666.293523.peg.473 or 6666666.293523.peg.2749.
- Myristoyl-ACP + Malonyl-acyl-carrierprotein- -> CO2 + 3-oxohexadecanoyl-acp + ACP in the cytosol_0. Tetradecanoyl acyl carrier protein malonyl acyl carrier protein C acyltransferase decarboxylating (EC 2.3.1.179, 2.3.1.180, 2.3.1.41), encoded by ((6666666.293523.peg.1561 or 6666666.293523.peg.2747 or 6666666.293523.peg.1196) and (6666666.293523.peg.1926 or 6666666.293523.peg.3938 or 6666666.293523.peg.4031)) or 6666666.293523.peg.2893 or 6666666.293523.peg.1344.
- Octanoyl-ACP + Malonyl-acyl-carrierprotein- -> CO2 + 3-oxodecanoyl-acp + ACP in the cytosol_0. Octanoyl acyl carrier protein malonyl acyl carrier protein C acyltransferase decarboxylating (EC 2.3.1.179, 2.3.1.180, 2.3.1.41), encoded by ((6666666.293523.peg.1561 or 6666666.293523.peg.2747 or 6666666.293523.peg.1196) and (6666666.293523.peg.3938 or 6666666.293523.peg.1926 or 6666666.293523.peg.4031)) or 6666666.293523.peg.2893 or 6666666.293523.peg.1344.
- hexadecanoyl-acp + Malonyl-acyl-carrierprotein- -> 3-Oxooctadecanoyl-acp + CO2 + ACP in the cytosol_0. 3oxoacyl-acp synthase (c18:0) (EC 2.3.1.-, 2.3.1.179, 2.3.1.41), no gene assigned.
- 3-Oxooctadecanoyl-acp + NADPH <-> R-3-Hydroxyoctadecanoyl-acp + NADP in the cytosol_0. 3oxoacyl-acp reductase (c18:0) (EC 1.1.1.100), no gene assigned.
- R-3-Hydroxyoctadecanoyl-acp -> H2O + (2E)-Octadecenoyl-[acp] in the cytosol_0. 3hydroxyacyl-acp dehydratase (c18:0) (EC 4.2.1.-), no gene assigned.
- NADH + H+ + (2E)-Octadecenoyl-[acp] -> NAD + Stearoyl-[acyl-carrier protein] in the cytosol_0. rxn07579 (EC 1.3.1.-, 1.3.1.9), no gene assigned.
- H2O + Stearoyl-[acyl-carrier protein] -> ocdca + ACP in the cytosol_0. rxn11700 (EC 3.1.2.14), no gene assigned.
- ATP + Acetyl-CoA + H2CO3 -> ADP + Phosphate + H+ + Malonyl-CoA in the cytosol_0. Acetyl-CoA:carbon-dioxide ligase (ADP-forming) (EC 6.4.1.2), encoded by 6666666.293523.peg.3816 or 6666666.293523.peg.3816.
- (R)-3-Hydroxybutanoyl-[acyl-carrier protein] -> H2O + But-2-enoyl-[acyl-carrier protein] in the cytosol_0. (3R)-3-Hydroxybutanoyl-[acyl-carrier-protein] hydro-lyase (EC 4.2.1.58), no gene assigned.
- NADH + 2 H+ + But-2-enoyl-[acyl-carrier protein] -> NAD + Butyryl-ACP in the cytosol_0. Butyryl acyl carrier protein malonyl CoA C acyltransferasedecarboxylating oxoacyl and enoyl reducing (EC 1.3.1.9, 2.3.1.86), encoded by 6666666.293523.peg.1805 or 6666666.293523.peg.2894.
- D-3-Hydroxydodecanoyl-[acp] -> H2O + (2E)-Dodecenoyl-[acp] in the cytosol_0. (3R)-3-Hydroxybutanoyl-[acyl-carrier-protein] hydro-lyase (EC 2.3.1.85, 2.3.1.86, 4.2.1.58), no gene assigned.
- NADH + 2 H+ + (2E)-Dodecenoyl-[acp] -> NAD + Dodecanoyl-ACP in the cytosol_0. Dodecanoyl acyl carrier protein malonyl CoA C acyltransferasedecarboxylating oxoacyl and enoyl reducing (EC 1.3.1.9, 2.3.1.86), encoded by 6666666.293523.peg.1805 or 6666666.293523.peg.2894.
- (R)-3-Hydroxydecanoyl-[acyl-carrier protein] -> H2O + (2E)-Decenoyl-[acp] in the cytosol_0. (3R)-3-Hydroxybutanoyl-[acyl-carrier-protein] hydro-lyase (EC 2.3.1.85, 2.3.1.86, 4.2.1.58), no gene assigned.
- NADH + 2 H+ + (2E)-Decenoyl-[acp] -> NAD + Decanoyl-ACP in the cytosol_0. Decanoyl acyl carrier protein malonyl CoA C acyltransferasedecarboxylating oxoacyl and enoyl reducing (EC 1.3.1.9, 2.3.1.86), encoded by 6666666.293523.peg.1805 or 6666666.293523.peg.2894.
- (R)-3-Hydroxyoctanoyl-[acyl-carrier protein] -> H2O + (2E)-Octenoyl-[acp] in the cytosol_0. (3R)-3-Hydroxybutanoyl-[acyl-carrier-protein] hydro-lyase (EC 2.3.1.85, 2.3.1.86, 4.2.1.58), no gene assigned.
- NADH + H+ + (2E)-Octenoyl-[acp] -> NAD + Octanoyl-ACP in the cytosol_0. Octanoyl acyl carrier protein malonyl CoA C acyltransferasedecarboxylating oxoacyl and enoyl reducing (EC 1.3.1.9, 2.3.1.86), encoded by 6666666.293523.peg.2894 or 6666666.293523.peg.1805.
- D-3-Hydroxyhexanoyl-[acp] -> H2O + (2E)-Hexenoyl-[acp] in the cytosol_0. (3R)-3-Hydroxybutanoyl-[acyl-carrier-protein] hydro-lyase (EC 2.3.1.85, 2.3.1.86, 4.2.1.58), no gene assigned.
- NADH + H+ + (2E)-Hexenoyl-[acp] -> NAD + Hexanoyl-ACP in the cytosol_0. Hexanoyl acyl carrier protein malonyl CoA C acyltransferasedecarboxylating oxoacyl and enoyl reducing (EC 1.3.1.9, 2.3.1.86), encoded by 6666666.293523.peg.2894 or 6666666.293523.peg.1805.
- HMA -> H2O + (2E)-Tetradecenoyl-[acp] in the cytosol_0. (3R)-3-Hydroxypalmitoyl-[acyl-carrier-protein] hydro-lyase (EC 2.3.1.85, 2.3.1.86, 4.2.1.59), no gene assigned.
- NADH + 2 H+ + (2E)-Tetradecenoyl-[acp] -> NAD + Myristoyl-ACP in the cytosol_0. Tetradecanoyl acyl carrier protein malonyl CoA C acyltransferasedecarboxylating oxoacyl and enoyl reducing (EC 1.3.1.9, 2.3.1.86), encoded by 6666666.293523.peg.2894 or 6666666.293523.peg.1805.
- R-3-hydroxypalmitoyl-acyl-carrierprotein- -> H2O + (2E)-Hexadecenoyl-[acp] in the cytosol_0. (3R)-3-Hydroxypalmitoyl-[acyl-carrier-protein] hydro-lyase (EC 2.3.1.85, 2.3.1.86, 4.2.1.61), no gene assigned.
- NADH + H+ + (2E)-Hexadecenoyl-[acp] -> NAD + hexadecanoyl-acp in the cytosol_0. Hexadecanoyl acyl carrier protein malonyl CoA C acyltransferasedecarboxylating oxoacyl and enoyl reducing (EC 1.3.1.9, 2.3.1.86), encoded by 6666666.293523.peg.2894 or 6666666.293523.peg.1805.

Genes: 6666666.293523.peg.1561, 6666666.293523.peg.2747, 6666666.293523.peg.1196, 6666666.293523.peg.4031, 6666666.293523.peg.3938, 6666666.293523.peg.1926, 6666666.293523.peg.2893, 6666666.293523.peg.1344, 6666666.293523.peg.1805, 6666666.293523.peg.2894, 6666666.293523.peg.2753, 6666666.293523.peg.1925, 6666666.293523.peg.2307, 6666666.293523.peg.2479, 6666666.293523.peg.473, 6666666.293523.peg.2749, 6666666.293523.peg.3439, 6666666.293523.peg.1174, 6666666.293523.peg.3816